One subsystem of Escherichia coli str. K-12 substr. MG1655 merged with RP_model_1_1 (brsynth/rptools), a genome-scale metabolic model of Escherichia coli K-12: 6 reactions and 8 genes.
The model file names no subsystems; reactions are grouped by the subsystem or pathway that their identifiers have in BiGG, VMH, KEGG or MetaCyc, so a group may be only a fragment of its pathway.

1. R1B6C856D, EC 4.2.1.32
   (2R,3R)-tartrate -> H2O + oxaloacetate  (cytoplasm)
   Genes: TTDA_ECOLI and TTDB_ECOLI
   Rhea 15413, 15414; KEGG R00339; MetaNetX MNXR104718

2. R987F2BD6, EC 5.3.1.22
   3-hydroxypyruvate <-> 2-hydroxy-3-oxopropanoate  (cytoplasm)
   Genes: HYI_ECOLI
   Rhea 11952, 11953; KEGG R01394; MetaNetX MNXR100692

3. RABC253CB, EC 4.1.1.47
   H(+) + 2 glyoxylate -> CO2 + 2-hydroxy-3-oxopropanoate  (cytoplasm)
   Genes: GCL_ECOLI
   Rhea 10136, 10137; KEGG R00013; MetaNetX MNXR100303

4. RE115511D, EC 4.2.1.42
   galactarate -> H2O + 5-dehydro-4-deoxy-D-glucarate  (cytoplasm)
   Genes: GARD_ECOLI
   Rhea 16005, 16006; KEGG R05608; MetaNetX MNXR99955

5. R3BECC731, EC 4.1.2.20
   5-dehydro-4-deoxy-D-glucarate -> pyruvate + 2-hydroxy-3-oxopropanoate  (cytoplasm)
   Genes: GARL_ECOLI
   Rhea 27726, 27727; KEGG R02754; MetaNetX MNXR100219

6. RE4767C03, EC 4.2.1.40
   D-glucarate -> H2O + 5-dehydro-4-deoxy-D-glucarate  (cytoplasm)
   Genes: GUDD_ECOLI or GUDX_ECOLI
   Rhea 14573, 14574; KEGG R02752; MetaNetX MNXR100220

Subsystem: seed:The Tartronate Semialdehyde Hub